Lysine degradation in Saccharomyces cerevisiae S288C
Subsystem of The Consensus Genome-Scale Metabolic Model of Yeast (ankueken/concordant_complexes), a genome-scale metabolic model of Saccharomyces cerevisiae S288C. It holds 15 reactions and 13 genes.

reaction | equation | compartment | EC | gene rule | PMID
acetyl-CoA C-acetyltransferase | 2 acetyl-CoA <-> acetoacetyl-CoA + CoA | cytoplasm | - | ERG10 | -
acetyl-CoA C-acetyltransferase | 2 acetyl-CoA <-> acetoacetyl-CoA + CoA | mitochondrion | - | ERG10 | -
aldehyde dehydrogenase (acetylaldehyde, NAD) | acetaldehyde + H2O + NAD -> acetate + 2 H+ + NADH | mitochondrion | - | ALD4 | -
aldehyde dehydrogenase (acetylaldehyde, NADP) | acetaldehyde + H2O + NADP(+) -> acetate + 2 H+ + NADPH | mitochondrion | - | ALD5 or ALD4 | -
aldehyde dehydrogenase (indole-3-acetaldehyde, NAD) | H2O + indol-3-ylacetaldehyde + NAD -> 2 H+ + indole-3-acetate + NADH | mitochondrion | - | ALD4 | -
aldehyde dehydrogenase (indole-3-acetaldehyde, NADP) | H2O + indol-3-ylacetaldehyde + NADP(+) -> 2 H+ + indole-3-acetate + NADPH | mitochondrion | - | ALD5 or ALD4 | -
Aminobutyraldehyde dehydrogenase | 4-aminobutanal + H2O + NAD -> gamma-aminobutyrate + 2 H+ + NADH | mitochondrion | - | ALD4 | -
saccharopine dehydrogenase (NADP, L-glutamate forming) | H+ + L-allysine + L-glutamate + NADPH -> H2O + L-saccharopine + NADP(+) | cytoplasm | - | LYS9 | -
saccharopine dehydrogenase (NAD, L-lysine forming) | H2O + L-saccharopine + NAD -> 2-oxoglutarate + H+ + L-lysine + NADH | cytoplasm | - | LYS1 | -
aldehyde dehydrogenase (acetaldehyde, NADP) | acetaldehyde + H2O + NADP(+) -> acetate + 2 H+ + NADPH | cytoplasm | - | ALD6 | -
aldehyde dehydrogenase (indole-3-acetaldehyde, NADP) | H2O + indol-3-ylacetaldehyde + NADP(+) -> 2 H+ + indole-3-acetate + NADPH | cytoplasm | - | ALD6 | -
succinate-semialdehyde dehydrogenase (NADP) | H2O + NADP(+) + succinic semialdehyde -> 2 H+ + NADPH + succinate | cytoplasm | - | UGA2 | -
glycine-cleavage complex (lipoamide) | dihydrolipoamide + NAD -> H+ + lipoamide + NADH | mitochondrion | - | (GCV3 and GCV1 and LPD1 and GCV2) or (KGD2 and LPD1 and KGD1) | -
oxoglutarate dehydrogenase (lipoamide) | 2-oxoglutarate + H+ + lipoamide -> CO2 + S(8)-succinyldihydrolipoamide | mitochondrion | - | KGD2 and LPD1 and KGD1 | -
oxoglutarate dehydrogenase (dihydrolipoamide S-succinyltransferase) | CoA + S(8)-succinyldihydrolipoamide -> dihydrolipoamide + succinyl-CoA | mitochondrion | - | KGD2 and LPD1 and KGD1 | -